Galactose metabolism in Faecalibacterium prausnitzii L2-6
Subsystem of AGORA 1.03 Faecalibacterium prausnitzii L2-6, a genome-scale metabolic model of Faecalibacterium prausnitzii L2-6. It holds 5 reactions and 11 genes.

- D-Glucose 1-phosphate + H+ + UTP <=> Diphosphate + UDPglucose in the cytosol. UTP-Glucose-1-Phosphate Uridylyltransferase, encoded by 718252.3.peg.1720.
- UDPglucose <=> UDP-D-galactose(2-) in the cytosol. UDPglucose 4-Epimerase (EC 5.1.3.2), encoded by 718252.3.peg.158.
- (2R,3R,4S,5R,6R)-3,4,5-trihydroxy-6-(hydroxymethyl)oxan-2-yl phosphate + H+ + UTP <=> Diphosphate + UDP-D-galactose(2-) in the cytosol. Galactose-1-Phosphate Uridylyltransferase (EC 2.7.7.10, 2.7.7.64), encoded by 718252.3.peg.3230.
- H2O + Lactose => D-Galactose + D-glucose in the cytosol. b-galactosidase (EC 3.2.1.108, 3.2.1.23), encoded by 718252.3.peg.1177 or 718252.3.peg.1625 or 718252.3.peg.2395 or 718252.3.peg.2475 or 718252.3.peg.3086 or 718252.3.peg.697.
- ATP + D-Galactose => ADP + (2R,3R,4S,5R,6R)-3,4,5-trihydroxy-6-(hydroxymethyl)oxan-2-yl phosphate + H+ in the cytosol. Galactokinase, encoded by 718252.3.peg.3212 or 718252.3.peg.3231.